AGORA2 Streptococcus mutans SF1: Peptide metabolism
Organism: Streptococcus mutans SF1
18 reactions and 3 genes.

1. Hydrolysis of L-alanyl-L-aspartate (ALAASP1c), EC 3.4.11.23
   L-alanyl-L-aspartate + H2O <-> L-alanine + L-aspartate  (cytosol)
   Genes: (SMU80_RS01965 or WP_002262966.1) or SMU80_RS09170

2. Hydrolysis of L-alanyl-L-glutamine (ALAGLN1c), EC 3.4.11.23
   L-alanyl-L-glutamine + H2O <-> L-alanine + L-glutamine  (cytosol)
   Genes: (SMU80_RS01965 or WP_002262966.1) or SMU80_RS09170

3. Hydrolysis of L-alanyl-L-glutamate (ALAGLU1c), EC 3.4.11.23
   L-alanyl-L-glutamate + H2O <-> L-alanine + L-glutamate  (cytosol)
   Genes: (SMU80_RS01965 or WP_002262966.1) or SMU80_RS09170

4. Hydrolysis of L-alanylglycine (ALAGLY1c), EC 3.4.11.23
   L-alanylglycine + H2O <-> L-alanine + Glycine  (cytosol)
   Genes: (WP_002262966.1 or SMU80_RS01965) or SMU80_RS09170

5. Hydrolysis of L-alanyl-L-histidine (ALAHIS1c), EC 3.4.11.23
   L-alanyl-L-histidine + H2O <-> L-alanine + L-histidine  (cytosol)
   Genes: (WP_002262966.1 or SMU80_RS01965) or SMU80_RS09170

6. Hydrolysis of L-alanyl-L-leucine (ALALEU1c), EC 3.4.11.23
   L-alanyl-L-leucine + H2O <-> L-alanine + L-leucine  (cytosol)
   Genes: (WP_002262966.1 or SMU80_RS01965) or SMU80_RS09170

7. Hydrolysis of L-alanyl-L-threonine (ALATHR1c), EC 3.4.11.23
   L-alanyl-L-threonine + H2O <-> L-alanine + L-threonine  (cytosol)
   Genes: (SMU80_RS01965 or WP_002262966.1) or SMU80_RS09170

8. Hydrolysis of L-methionyl-L-alanine (METALA1c), EC 3.4.11.23
   H2O + L-methionyl-L-alanine <-> L-alanine + L-methionine  (cytosol)
   Genes: (WP_002262966.1 or SMU80_RS01965) or SMU80_RS09170

9. Hydrolysis of Glycyl-L-methionine (GLYMET1c), EC 3.4.11.23
   Glycyl-L-methionine + H2O <-> Glycine + L-methionine  (cytosol)
   Genes: (SMU80_RS01965 or WP_002262966.1) or SMU80_RS09170

10. Hydrolysis of Glycyl-L-asparagine (GLYASN1c), EC 3.4.11.23
   Glycyl-L-asparagine + H2O <-> L-asparagine + Glycine  (cytosol)
   Genes: (SMU80_RS01965 or WP_002262966.1) or SMU80_RS09170

11. Hydrolysis of Glycyl-L-aspartate (GLYASP1c), EC 3.4.11.23
   Glycyl-L-aspartate + H2O <-> L-aspartate + Glycine  (cytosol)
   Genes: (SMU80_RS01965 or WP_002262966.1) or SMU80_RS09170

12. Hydrolysis of Glycyl-L-glutamine (GLYGLN1c), EC 3.4.11.23
   Glycyl-L-glutamine + H2O <-> L-glutamine + Glycine  (cytosol)
   Genes: (SMU80_RS01965 or WP_002262966.1) or SMU80_RS09170

13. Hydrolysis of Glycyl-L-glutamate (GLYGLU1c), EC 3.4.11.23
   Glycyl-L-glutamate + H2O <-> L-glutamate + Glycine  (cytosol)
   Genes: (SMU80_RS01965 or WP_002262966.1) or SMU80_RS09170

14. Hydrolysis of Glycylleucine (GLYLEUHYDROc), EC 3.4.11.2
   Glycylleucine + H2O <-> Glycine + L-leucine  (cytosol)
   Genes: (SMU80_RS01965 or WP_002262966.1) or SMU80_RS09170

15. Hydrolysis of Glycylphenylalanine (GLYPHEHYc), EC 3.4.11.2
   Glycylphenylalanine + H2O <-> Glycine + L-phenylalanine  (cytosol)
   Genes: (WP_002262966.1 or SMU80_RS01965) or SMU80_RS09170

16. Hydrolysis of Prolylglycine (GLYPROPRO1c), EC 3.4.13.18
   Glycylproline + H2O <-> Glycine + L-proline  (cytosol)
   Genes: (WP_002262966.1 or SMU80_RS01965) or SMU80_RS09170

17. Hydrolysis of Glycyl-L-tyrosine (GLYTYR1c), EC 3.4.11.23
   Glycyl-L-tyrosine + H2O <-> Glycine + L-tyrosine  (cytosol)
   Genes: (WP_002262966.1 or SMU80_RS01965) or SMU80_RS09170

18. Gly-Cys aminopeptidase (AMPTASEGC)
   Gly-Cys + H2O -> L-cysteine + Glycine  (cytosol)
   Genes: (WP_002262966.1 or SMU80_RS01965) or SMU80_RS09170